reconC (gabrielatof/MCF7-Fn-MetabolicModel): Fatty acid synthesis
Organism: Homo sapiens
14 reactions and 7 genes.

1. fatty acyl-CoA desaturase (n-C18:2CoA -> n-C18:3CoA) (DESAT18_10), EC 1.14.19.1
   dioxygen + H+ + NADH(2-) + alpha-linolenoyl-CoA → 2 H2O + NAD(1-) + (6Z,9Z,12Z,15Z)-octadecatetraenoyl-CoA(4-)  (cytoplasm)
   Genes: FADS2
   Note: for homo sapiens, noted to actually be NADH-cyt b5, using NADH at present NJ

2. fatty acyl-CoA desaturase (n-C18:2CoA -> n-C18:3CoA) (DESAT18_9), EC 1.14.99.25
   dioxygen + H+ + NADH(2-) + linoleoyl-CoA → 2 H2O + NAD(1-) + gamma-linolenoyl-CoA(4-)  (cytoplasm)
   Genes: FADS1 or FADS2
   Note: for homo sapiens, noted to actually be NADH-cyt b5, using NADH at present NJ

3. palmitoyl-CoA desaturase (n-C16:0CoA -> n-C16:1CoA) (DESAT16_2), EC 1.14.19.1
   dioxygen + H+ + NADH(2-) + palmitoyl-CoA(4-) → 2 H2O + NAD(1-) + (E)-hexadec-2-enoyl-CoA(4-)  (cytoplasm)
   Genes: SCD
   Evidence: PMID 14967823
   Note: for homo sapiens, noted to actually be NADH-cyt b5, using NADH at present NJ

4. stearoyl-CoA desaturase (n-C18:0CoA -> n-C18:1CoA) (DESAT18_3), EC 1.14.19.1
   dioxygen + H+ + NADH(2-) + stearoyl-CoA(4-) → 2 H2O + NAD(1-) + oleoyl-CoA(4-)  (cytoplasm)
   Genes: SCD
   Evidence: PMID 14967823
   Note: for homo sapiens, noted to actually be NADH-cyt b5, using NADH at present NJ

5. stearoyl-CoA desaturase (n-C18:0CoA -> n-C18:1CoA) (DESAT18_4), EC 1.14.19.1
   dioxygen + H+ + NADH(2-) + stearoyl-CoA(4-) → 2 H2O + NAD(1-) + (11E)-octadecenoyl-CoA(4-)  (cytoplasm)
   Genes: SCD
   Evidence: PMID 14967823
   Note: for homo sapiens, noted to actually be NADH-cyt b5, using NADH at present NJ

6. fatty acyl-CoA desaturase (n-C18:1CoA -> n-C18:2CoA) (DESAT18_7), EC 1.14.19.1
   dioxygen + H+ + NADH(2-) + (11E)-octadecenoyl-CoA(4-) → 2 H2O + NAD(1-) + linoelaidyl coenzyme A  (cytoplasm)
   Genes: FADS2
   Note: for homo sapiens, noted to actually be NADH-cyt b5, using NADH at present NJ

7. stearoyl-CoA desaturase (n-C18:0CoA -> n-C18:1CoA) (DESAT18_5), EC 1.14.19.1
   dioxygen + H+ + NADH(2-) + stearoyl-CoA(4-) → 2 H2O + NAD(1-) + trans-2-octadecenoyl-CoA  (cytoplasm)
   Genes: SCD
   Evidence: PMID 14967823
   Note: for homo sapiens, noted to actually be NADH-cyt b5, using NADH at present NJ

8. RE0583 (RE0583C)
   H+ + NADPH(4-) + trans-2-octadecenoyl-CoA → NADP(3-) + stearoyl-CoA(4-)  (cytoplasm)
   Evidence: PMID 10479480

9. Hexadecanoyl-[acyl-carrier protein:malonyl-CoA C-acyltransferase(decarboxylating, oxoacyl- and enoyl-reducing and thioester-hydrolysing) Fatty acid biosynthesis EC:2.3.1.85 (r0773)
   NADP(3-) + palmitoyl-[acyl-carrier protein] ⇌ H+ + NADPH(4-) + trans-Hexadec-2-enoyl-[acp]  (cytoplasm)
   Genes: FASN
   Evidence: PMID 7567999

10. fatty acyl-CoA synthase (n-C10:0CoA) (FAS100COA), EC 2.3.1.86
   3 H+ + 2 NADPH(4-) + malonyl-CoA(5-) + octanoyl-CoA(4-) → H2O + 2 NADP(3-) + CO2 + coenzyme A(4-) + decanoyl-CoA(4-)  (cytoplasm)
   Genes: (ELOVL2 and ELOVL6 and ELOVL5 and FASN) or FASN
   Evidence: PMID 11756679, 15507492, 2669958

11. fatty-acyl-CoA synthase (n-C12:0CoA) (FAS120COA), EC 2.3.1.86
   3 H+ + 2 NADPH(4-) + malonyl-CoA(5-) + decanoyl-CoA(4-) → H2O + 2 NADP(3-) + CO2 + coenzyme A(4-) + lauroyl-CoA(4-)  (cytoplasm)
   Genes: (ELOVL2 and ELOVL6 and ELOVL5 and FASN) or FASN
   Evidence: PMID 11756679, 15507492

12. fatty-acyl-CoA synthase (n-C14:0CoA) (FAS140COA), EC 2.3.1.86
   3 H+ + 2 NADPH(4-) + malonyl-CoA(5-) + lauroyl-CoA(4-) → H2O + 2 NADP(3-) + CO2 + coenzyme A(4-) + myristoyl-CoA(4-)  (cytoplasm)
   Genes: (ELOVL2 and ELOVL6 and ELOVL5 and FASN) or FASN
   Evidence: PMID 11756679, 15507492, 2669958

13. fatty-acyl-CoA synthase (n-C16:0CoA) (FAS160COA), EC 2.3.1.86
   3 H+ + 2 NADPH(4-) + malonyl-CoA(5-) + myristoyl-CoA(4-) → H2O + 2 NADP(3-) + CO2 + coenzyme A(4-) + palmitoyl-CoA(4-)  (cytoplasm)
   Genes: (ELOVL2 and ELOVL6 and ELOVL5 and FASN) or FASN
   Evidence: PMID 11756679, 15507492, 2669958

14. fatty acyl-CoA synthase (n-C8:0CoA), lumped reaction (FAS80COA_L), EC 2.3.1.86
   9 H+ + 6 NADPH(4-) + acetyl-CoA(4-) + 3 malonyl-CoA(5-) → 3 H2O + 6 NADP(3-) + 3 CO2 + 3 coenzyme A(4-) + octanoyl-CoA(4-)  (cytoplasm)
   Genes: FASN
   Evidence: PMID 11756679, 15507492, 2669958

Genes: SCD, FADS2, FADS1, ELOVL2, ELOVL6, ELOVL5, FASN